AGORA2 Alistipes sp AL 1, a genome-scale metabolic model of Alistipes sp AL 1: subsystems with one or two reactions

1. 4-Nitrophenyl phosphate phosphohydrolase, EC 3.1.3.1, 3.1.3.2, 3.1.3.41
   4-nitrophenyl phosphate(2-) + Water => proton + hydrogenphosphate + 4-Hydroxynitrobenzene, p-Nitrophenol  (cytosol)
   Genes: TA91_RS00430 or TA91_RS06545
Subsystem: Aminobenzoate degradation

1. arabinose-5-phosphate isomerase, EC 5.3.1.13
   D-ribulose 5-phosphate(2-) <=> D-Arabinose 5-phosphate  (cytosol)
   Genes: TA91_RS12925
2. Rhamnulokinase, EC 2.7.1.5
   ATP + L-xylulose <=> ADP + proton + L-Xylulose 1-phosphate  (cytosol)
   Genes: TA91_RS03710
Subsystem: Pentose and glucuronate interconversions

1. Alanyl Aminopeptidase (Cys-Gly), EC 3.4.11.1, 3.4.11.2, 3.4.11.23, 3.4.13.-, 3.4.13.18
   L-cysteinylglycine + Water => L-cysteine + Glycine  (cytosol)
   Genes: TA91_RS04585 or (TA91_RS12250 or TA91_RS11785)
2. glutathione disulfide reductase, EC 1.8.1.7
   2 Reduced glutathione + Nicotinamide adenine dinucleotide phosphate <=> Oxidized glutathione + proton + Nicotinamide adenine dinucleotide phosphate - reduced  (cytosol)
Subsystem: Glutathione metabolism

1. Aspartate 1-Decarboxylase, EC 4.1.1.11, 4.1.1.15
   L-aspartate + proton => beta-alanine + Carbon dioxide  (cytosol)
   Genes: TA91_RS12840
Subsystem: Beta-alanine metabolism

1. 4-carboxymuconolactone decarboxylase, EC 4.1.1.44
   2-Carboxy-2,5-dihydro-5-oxofuran-2-acetate + proton => 5-Oxo-4,5-dihydrofuran-2-acetate + Carbon dioxide  (cytosol)
   Genes: TA91_RS11105 or TA91_RS02415
Subsystem: Benzoate degradation

1. Coenzyme B:coenzyme M:methanophenazine oxidoreductase, EC 1.8.98.1
   CoM-S-S-CoB + Dihydromethanophenazine <=> Coenzyme B + Coenzyme M + Methanophenazine  (cytosol)
   Genes: TA91_RS14015 or TA91_RS14020 or TA91_RS14010
Subsystem: Methane metabolism

1. Glucose-1-Phosphate Thymidylyltransferase, EC 2.7.7.24
   dTTP + D-Glucose 1-phosphate + proton => dTDP-glucose(2-) + Diphosphate  (cytosol)
   Genes: TA91_RS10950 or TA91_RS00020
2. DTDPglucose 4, 6-Dehydratase, EC 4.2.1.46
   dTDP-glucose(2-) => dTDP-4-dehydro-6-deoxy-alpha-D-glucose(2-) + Water  (cytosol)
   Genes: TA91_RS00035 or TA91_RS00985
Subsystem: Nucleotide sugar metabolism

1. Glutamyl-tRNA synthetase, EC 6.1.1.17
   ATP + L-glutamate + tRNA (Glu) => AMP + L-Glutamyl-tRNA(Glu) + Diphosphate  (cytosol)
   Genes: TA91_RS00395
Subsystem: tRNA Charging

1. GTP Cyclohydrolase I, EC 3.5.4.16
   GTP + Water => 7,8-dihydroneopterin 3-triphosphate(4-) + Formate + proton  (cytosol)
   Genes: TA91_RS02865
Subsystem: Tetrahydrobiopterin metabolism

1. Carboxylic Acid Dissociation, EC 4.2.1.1
   Carbon dioxide + Water <=> proton + Bicarbonate  (cytosol)
Subsystem: Miscellaneous

1. H+/K+ Gastric/Non-Gastric P-ATPase And ABC ATPase, periplasmatic, EC 3.6.3.10, 3.6.3.12
   ATP [cytosol] + Water [cytosol] + potassium [periplasm] => ADP [cytosol] + proton [periplasm] + potassium [cytosol] + hydrogenphosphate [cytosol]
Subsystem: Drug metabolism

1. Isopentenyl-Diphosphate D-Isomerase, EC 5.3.3.2
   Isopentenyl diphosphate <=> Dimethylallyl diphosphate  (cytosol)
   Genes: TA91_RS07430
Subsystem: Squalene and cholesterol synthesis

1. lacaldehyde reductase (S-propane-1,2-diol forming), EC 1.1.1.77
   proton + (S)-lactaldehyde + Nicotinamide adenine dinucleotide - reduced <=> (S)-propane-1,2-diol + Nicotinamide adenine dinucleotide  (cytosol)
   Genes: TA91_RS03720
2. Phosphoglycolate Phosphatase, EC 3.1.3.18
   2-phosphonatoglycolate(3-) + Water => glycolate + hydrogenphosphate  (cytosol)
   Genes: TA91_RS07360 or TA91_RS14125
Subsystem: Glyoxylate and dicarboxylate metabolism

1. Oxaloacetate Decarboxylase, EC 1.1.1.38, 1.1.1.40, 4.1.1.-, 4.1.1.3
   proton + Oxaloacetate => Carbon dioxide + Pyruvate  (cytosol)
   Genes: TA91_RS01685 or TA91_RS01490
Subsystem: Unassigned

1. Inorganic Diphosphatase, EC 3.6.1.1
   Water + Diphosphate => proton + 2 hydrogenphosphate  (cytosol)
2. Inorganic Triphosphatase, EC 3.6.1.25
   Water + triphosphate(5-) => proton + hydrogenphosphate + Diphosphate  (cytosol)
Subsystem: Oxidative phosphorylation

1. NADPH protein-disulfide oxidoreductase
   Nicotinamide adenine dinucleotide phosphate + Protein dithiol <=> proton + Nicotinamide adenine dinucleotide phosphate - reduced + Protein disulfide  (cytosol)
   Genes: TA91_RS13970
Subsystem: Others

1. thiamine kinase, EC 2.7.1.89
   ATP + Thiamin => ADP + proton + Thiamin monophosphate  (cytosol)
2. thiamine-phosphate kinase, EC 2.7.4.16
   ATP + Thiamin monophosphate => ADP + Thiamine diphosphate  (cytosol)
   Genes: TA91_RS05965 or TA91_RS08375
Subsystem: Thiamine metabolism

1. Thioredoxin reductase (EC 1.8.1.9)
   proton + Nicotinamide adenine dinucleotide phosphate - reduced + Oxidized thioredoxin <=> Nicotinamide adenine dinucleotide phosphate + Reduced thioredoxin  (cytosol)
   Genes: TA91_RS08470
Subsystem: Sulfur metabolism

1. Tryptophanase (L-tryptophan) irreversible
   Water + L-tryptophan => Indole + Ammonium + Pyruvate  (cytosol)
   Genes: TA91_RS07980
Subsystem: Tryptophan metabolism